A KEGG organism pathway
Organism: Bacillus velezensis TrigoCor1448 (Prokaryotes > Bacteria > Bacilli > Bacillus)
Genes are placed on KEGG's reference pathway by orthology. The organism may not use every step.

[Reactions]
* 3-[(3aS,4S,5R,7aS)-5-Hydroxy-7a-methyl-1-oxooctahydro-1H-inden-4-yl]-3-oxopropanoyl-CoA => Acetyl-CoA + (3aS,4S,5R,7aS)-5-Hydroxy-7a-methyl-1-oxooctahydro-1H-indene-4-carboxyl-CoA. 3-[(3aS,4S,5R,7aS)-5-Hydroxy-7a-methyl-1-oxooctahydro-1H-inden-4-yl]-3-oxopropanoyl-CoA + CoA <=> (3aS,4S,5R,7aS)-5-Hydroxy-7a-methyl-1-oxooctahydro-1H-indene-4-carboxyl-CoA + Acetyl-CoA (R13479, EC 2.3.1.16). Catalysed by acetyl-CoA acyltransferase: AJ82_16945.
* 9-Carboxy-6-methyl-3,7-dioxononanoyl-CoA => Acetyl-CoA + 7-Carboxy-4-methyl-5-oxoheptanoyl-CoA. 9-Carboxy-6-methyl-3,7-dioxononanoyl-CoA + CoA <=> 7-Carboxy-4-methyl-5-oxoheptanoyl-CoA + Acetyl-CoA (R13483, EC 2.3.1.16). Catalysed by acetyl-CoA acyltransferase: AJ82_16945.
* 3,24-Dioxocholest-4-en-26-oyl-CoA => Propanoyl-CoA + 3-Oxochol-4-en-24-oyl-CoA. 3,24-Dioxocholest-4-en-26-oyl-CoA + CoA <=> 3-Oxochol-4-en-24-oyl-CoA + Propanoyl-CoA (R13467, EC 2.3.1.16). Catalysed by acetyl-CoA acyltransferase: AJ82_16945.
* 3,22-Dioxochol-4-en-24-oyl-CoA => Acetyl-CoA + 3-Oxopregnene-20-carboxyl-CoA. 3,22-Dioxochol-4-en-24-oyl-CoA + CoA <=> 3-Oxopregnene-20-carboxyl-CoA + Acetyl-CoA (R13471, EC 2.3.1.16). Catalysed by acetyl-CoA acyltransferase: AJ82_16945.

This pathway is Steroid degradation - Bacillus velezensis TrigoCor1448.
KEGG pathway bamt00984
Class: Metabolism > Xenobiotics biodegradation and metabolism
